modelKMX_SOD (edkerk/pcSecYeastSpecies): Reactions with no subsystem (part 55 of 106)
Organism: an organism or community that the file does not name
17127 reactions and 738 genes.

12301. Biding of KLMA_20284-SRPC-SRC to the translocator SEC61C SRCPC and SRC dissociation
   2 H2O + 2 GTP + KLMA 20284 translocate 2 -> H+ + 2 phosphate + 2 GDP + KLMA 20284 translocate 3  (cytoplasm)

12302. Biding of KLMA_20284-SRPC-SRC to the translocator SEC61C alternative SRCPC and SRC dissociation
   2 H2O + 2 GTP + KLMA 20284 translocate 2 -> H+ + 2 phosphate + 2 GDP + KLMA 20284 translocate 3  (cytoplasm)

12303. KLMA_20288 folding into c
   KLMA 20288 peptide -> KLMA 20288 folding  (cytoplasm)

12304. KLMA_20288 Misfolding
   KLMA 20288 folding -> KLMA 20288 misfolding  (cytoplasm)

12305. KLMA_20288 Misfolding
   KLMA 20288 misfolding -> KLMA 20288 subunit  (cytoplasm)

12306. r_KLMA_20288_subunit_degradation
   640 ATP + 640 H2O + KLMA 20288 subunit -> 640 H+ + 640 ADP + 640 phosphate + 34 L-glycine + 35 L-serine + 31 L-glutamate + 11 L-glutamine + 36 L-aspartate + 34 L-alanine + 22 L-asparagine + 13 L-arginine + 32 L-threonine + 2 L-cysteine + 4 L-tryptophan + 7 L-methionine + 49 L-leucine + 38 L-valine + 41 L-isoleucine + 42 L-lysine + 20 L-proline + 13 L-histidine + 16 L-phenylalanine + 14 L-tyrosine  (cytoplasm)

12307. KLMA_20290 folding into c
   KLMA 20290 peptide -> KLMA 20290 folding  (cytoplasm)

12308. KLMA_20290 Misfolding
   KLMA 20290 folding -> KLMA 20290 misfolding  (cytoplasm)

12309. KLMA_20290 Misfolding
   KLMA 20290 misfolding -> KLMA 20290 subunit  (cytoplasm)

12310. r_KLMA_20290_subunit_degradation
   445 ATP + 445 H2O + KLMA 20290 subunit -> 445 H+ + 445 ADP + 445 phosphate + 28 L-glycine + 19 L-serine + 22 L-glutamate + 7 L-glutamine + 22 L-aspartate + 33 L-alanine + 8 L-asparagine + 19 L-arginine + 9 L-threonine + 9 L-cysteine + 2 L-tryptophan + 8 L-methionine + 33 L-leucine + 21 L-valine + 27 L-isoleucine + 20 L-lysine + 19 L-proline + 10 L-histidine + 14 L-phenylalanine + 14 L-tyrosine  (cytoplasm)

12311. KLMA_20296 folding into c
   KLMA 20296 peptide -> KLMA 20296 folding  (cytoplasm)

12312. KLMA_20296 Misfolding
   KLMA 20296 folding -> KLMA 20296 misfolding  (cytoplasm)

12313. KLMA_20296 Misfolding
   KLMA 20296 misfolding -> KLMA 20296 subunit  (cytoplasm)

12314. r_KLMA_20296_subunit_degradation
   462 ATP + 462 H2O + KLMA 20296 subunit -> 462 H+ + 462 ADP + 462 phosphate + 24 L-glycine + 36 L-serine + 19 L-glutamate + 7 L-glutamine + 23 L-aspartate + 24 L-alanine + 14 L-asparagine + 19 L-arginine + 26 L-threonine + 3 L-cysteine + 3 L-tryptophan + 9 L-methionine + 21 L-leucine + 23 L-valine + 31 L-isoleucine + 23 L-lysine + 17 L-proline + 9 L-histidine + 12 L-phenylalanine + 14 L-tyrosine  (cytoplasm)

12315. KLMA_20304 folding into c
   KLMA 20304 peptide -> KLMA 20304 folding  (cytoplasm)

12316. KLMA_20304 Misfolding
   KLMA 20304 folding -> KLMA 20304 misfolding  (cytoplasm)

12317. KLMA_20304 Misfolding
   KLMA 20304 misfolding -> KLMA 20304 subunit  (cytoplasm)

12318. r_KLMA_20304_subunit_degradation
   464 ATP + 464 H2O + KLMA 20304 subunit -> 464 H+ + 464 ADP + 464 phosphate + 28 L-glycine + 38 L-serine + 14 L-glutamate + 21 L-glutamine + 18 L-aspartate + 25 L-alanine + 12 L-asparagine + 6 L-arginine + 25 L-threonine + 4 L-cysteine + 3 L-tryptophan + 5 L-methionine + 36 L-leucine + 34 L-valine + 24 L-isoleucine + 25 L-lysine + 11 L-proline + 7 L-histidine + 13 L-phenylalanine + 9 L-tyrosine  (cytoplasm)

12319. KLMA_20305 folding into c
   KLMA 20305 peptide -> KLMA 20305 folding  (cytoplasm)

12320. KLMA_20305 Misfolding
   KLMA 20305 folding -> KLMA 20305 misfolding  (cytoplasm)

12321. KLMA_20305 Misfolding
   KLMA 20305 misfolding -> KLMA 20305 subunit  (cytoplasm)

12322. r_KLMA_20305_subunit_degradation
   609 ATP + 609 H2O + KLMA 20305 subunit -> 609 H+ + 609 ADP + 609 phosphate + 36 L-glycine + 28 L-serine + 34 L-glutamate + 17 L-glutamine + 22 L-aspartate + 38 L-alanine + 19 L-asparagine + 23 L-arginine + 24 L-threonine + 4 L-cysteine + 2 L-tryptophan + 12 L-methionine + 39 L-leucine + 32 L-valine + 29 L-isoleucine + 33 L-lysine + 26 L-proline + 13 L-histidine + 18 L-phenylalanine + 21 L-tyrosine  (cytoplasm)

12323. KLMA_20308_Post_translation_PSTA_sec_RAC_complex
   KLMA 20308 peptide -> KLMA 20308 translocate 1  (cytoplasm)

12324. KLMA_20308_Post_translation_PSTA_sec_Ssa1_Ydj1_Snl1_complex
   ATP + H2O + KLMA 20308 translocate 1 -> H+ + ADP + phosphate + KLMA 20308 translocate 2  (cytoplasm)

12325. KLMA_20308_Post_translation_PSTA_sec_SEC61SEC63C_complex
   KLMA 20308 translocate 2 -> KLMA 20308 translocate 3  (cytoplasm)

12326. KLMA_20319 signal peptide recognition
   KLMA 20319 peptide -> KLMA 20319 translocate 1  (cytoplasm)

12327. KLMA_20319 signal peptide recognition
   KLMA 20319 translocate 1 -> KLMA 20319 translocate 2  (cytoplasm)

12328. Biding of KLMA_20319-SRPC-SRC to the translocator SEC61C SRCPC and SRC dissociation
   2 H2O + 2 GTP + KLMA 20319 translocate 2 -> H+ + 2 phosphate + 2 GDP + KLMA 20319 translocate 3  (cytoplasm)

12329. Biding of KLMA_20319-SRPC-SRC to the translocator SEC61C alternative SRCPC and SRC dissociation
   2 H2O + 2 GTP + KLMA 20319 translocate 2 -> H+ + 2 phosphate + 2 GDP + KLMA 20319 translocate 3  (cytoplasm)

12330. KLMA_20323_Post_translation_PSTA_sec_RAC_complex
   KLMA 20323 peptide -> KLMA 20323 translocate 1  (cytoplasm)

12331. KLMA_20323_Post_translation_PSTA_sec_Ssa1_Ydj1_Snl1_complex
   ATP + H2O + KLMA 20323 translocate 1 -> H+ + ADP + phosphate + KLMA 20323 translocate 2  (cytoplasm)

12332. KLMA_20323_Post_translation_PSTA_sec_SEC61SEC63C_complex
   KLMA 20323 translocate 2 -> KLMA 20323 translocate 3  (cytoplasm)

12333. KLMA_20326_Post_translation_PSTA_sec_RAC_complex
   KLMA 20326 peptide -> KLMA 20326 translocate 1  (cytoplasm)

12334. KLMA_20326_Post_translation_PSTA_sec_Ssa1_Ydj1_Snl1_complex
   ATP + H2O + KLMA 20326 translocate 1 -> H+ + ADP + phosphate + KLMA 20326 translocate 2  (cytoplasm)

12335. KLMA_20326_Post_translation_PSTA_sec_SEC61SEC63C_complex
   KLMA 20326 translocate 2 -> KLMA 20326 translocate 3  (cytoplasm)

12336. KLMA_20331 folding into c
   KLMA 20331 peptide -> KLMA 20331 folding  (cytoplasm)

12337. KLMA_20331 Misfolding
   KLMA 20331 folding -> KLMA 20331 misfolding  (cytoplasm)

12338. KLMA_20331 Misfolding
   KLMA 20331 misfolding -> KLMA 20331 subunit  (cytoplasm)

12339. r_KLMA_20331_subunit_degradation
   483 ATP + 483 H2O + KLMA 20331 subunit -> 483 H+ + 483 ADP + 483 phosphate + 16 L-glycine + 21 L-serine + 34 L-glutamate + 16 L-glutamine + 19 L-aspartate + 22 L-alanine + 19 L-asparagine + 17 L-arginine + 19 L-threonine + 6 L-cysteine + 7 L-tryptophan + 7 L-methionine + 37 L-leucine + 21 L-valine + 9 L-isoleucine + 30 L-lysine + 27 L-proline + 12 L-histidine + 18 L-phenylalanine + 16 L-tyrosine  (cytoplasm)

12340. KLMA_20332 folding into c
   KLMA 20332 peptide -> KLMA 20332 folding  (cytoplasm)

12341. KLMA_20332 Misfolding
   KLMA 20332 folding -> KLMA 20332 misfolding  (cytoplasm)

12342. KLMA_20332 Misfolding
   KLMA 20332 misfolding -> KLMA 20332 subunit  (cytoplasm)

12343. r_KLMA_20332_subunit_degradation
   898 ATP + 898 H2O + KLMA 20332 subunit -> 898 H+ + 898 ADP + 898 phosphate + 52 L-glycine + 39 L-serine + 42 L-glutamate + 14 L-glutamine + 51 L-aspartate + 43 L-alanine + 38 L-asparagine + 19 L-arginine + 53 L-threonine + 14 L-cysteine + 6 L-tryptophan + 9 L-methionine + 58 L-leucine + 49 L-valine + 37 L-isoleucine + 50 L-lysine + 38 L-proline + 14 L-histidine + 33 L-phenylalanine + 33 L-tyrosine  (cytoplasm)

12344. KLMA_20333 folding into c
   KLMA 20333 peptide -> KLMA 20333 folding  (cytoplasm)

12345. KLMA_20333 Misfolding
   KLMA 20333 folding -> KLMA 20333 misfolding  (cytoplasm)

12346. KLMA_20333 Misfolding
   KLMA 20333 misfolding -> KLMA 20333 subunit  (cytoplasm)

12347. r_KLMA_20333_subunit_degradation
   657 ATP + 657 H2O + KLMA 20333 subunit -> 657 H+ + 657 ADP + 657 phosphate + 36 L-glycine + 38 L-serine + 36 L-glutamate + 16 L-glutamine + 26 L-aspartate + 32 L-alanine + 26 L-asparagine + 13 L-arginine + 26 L-threonine + 13 L-cysteine + 3 L-tryptophan + 10 L-methionine + 50 L-leucine + 37 L-valine + 30 L-isoleucine + 38 L-lysine + 24 L-proline + 7 L-histidine + 25 L-phenylalanine + 21 L-tyrosine  (cytoplasm)

12348. KLMA_20354 folding into c
   KLMA 20354 peptide -> KLMA 20354 folding  (cytoplasm)

12349. KLMA_20354 Misfolding
   KLMA 20354 folding -> KLMA 20354 misfolding  (cytoplasm)

12350. KLMA_20354 Misfolding
   KLMA 20354 misfolding -> KLMA 20354 subunit  (cytoplasm)

12351. r_KLMA_20354_subunit_degradation
   507 ATP + 507 H2O + KLMA 20354 subunit -> 507 H+ + 507 ADP + 507 phosphate + 29 L-glycine + 31 L-serine + 21 L-glutamate + 13 L-glutamine + 20 L-aspartate + 44 L-alanine + 20 L-asparagine + 12 L-arginine + 25 L-threonine + 2 L-tryptophan + 4 L-methionine + 39 L-leucine + 30 L-valine + 25 L-isoleucine + 21 L-lysine + 17 L-proline + 14 L-histidine + 13 L-phenylalanine + 11 L-tyrosine  (cytoplasm)

12352. KLMA_20366 signal peptide recognition
   KLMA 20366 peptide -> KLMA 20366 translocate 1  (cytoplasm)

12353. KLMA_20366 signal peptide recognition
   KLMA 20366 translocate 1 -> KLMA 20366 translocate 2  (cytoplasm)

12354. Biding of KLMA_20366-SRPC-SRC to the translocator SEC61C SRCPC and SRC dissociation
   2 H2O + 2 GTP + KLMA 20366 translocate 2 -> H+ + 2 phosphate + 2 GDP + KLMA 20366 translocate 3  (cytoplasm)

12355. Biding of KLMA_20366-SRPC-SRC to the translocator SEC61C alternative SRCPC and SRC dissociation
   2 H2O + 2 GTP + KLMA 20366 translocate 2 -> H+ + 2 phosphate + 2 GDP + KLMA 20366 translocate 3  (cytoplasm)

12356. KLMA_20368_Post_translation_PSTA_sec_RAC_complex
   KLMA 20368 peptide -> KLMA 20368 translocate 1  (cytoplasm)

12357. KLMA_20368_Post_translation_PSTA_sec_Ssa1_Ydj1_Snl1_complex
   ATP + H2O + KLMA 20368 translocate 1 -> H+ + ADP + phosphate + KLMA 20368 translocate 2  (cytoplasm)

12358. KLMA_20368_Post_translation_PSTA_sec_SEC61SEC63C_complex
   KLMA 20368 translocate 2 -> KLMA 20368 translocate 3  (cytoplasm)

12359. KLMA_20370 folding into c
   KLMA 20370 peptide -> KLMA 20370 folding  (cytoplasm)

12360. KLMA_20370 Misfolding
   KLMA 20370 folding -> KLMA 20370 misfolding  (cytoplasm)

12361. KLMA_20370 Misfolding
   KLMA 20370 misfolding -> KLMA 20370 subunit  (cytoplasm)

12362. r_KLMA_20370_subunit_degradation
   633 ATP + 633 H2O + KLMA 20370 subunit -> 633 H+ + 633 ADP + 633 phosphate + 30 L-glycine + 38 L-serine + 37 L-glutamate + 23 L-glutamine + 25 L-aspartate + 30 L-alanine + 28 L-asparagine + 15 L-arginine + 26 L-threonine + 2 L-cysteine + 6 L-tryptophan + 5 L-methionine + 52 L-leucine + 26 L-valine + 31 L-isoleucine + 37 L-lysine + 25 L-proline + 7 L-histidine + 29 L-phenylalanine + 16 L-tyrosine  (cytoplasm)

12363. KLMA_20377 folding into c
   KLMA 20377 peptide -> KLMA 20377 folding  (cytoplasm)

12364. KLMA_20377 Misfolding
   KLMA 20377 folding -> KLMA 20377 misfolding  (cytoplasm)

12365. KLMA_20377 Misfolding
   KLMA 20377 misfolding -> KLMA 20377 subunit  (cytoplasm)

12366. r_KLMA_20377_subunit_degradation
   351 ATP + 351 H2O + KLMA 20377 subunit -> 351 H+ + 351 ADP + 351 phosphate + 18 L-glycine + 13 L-serine + 15 L-glutamate + 10 L-glutamine + 22 L-aspartate + 19 L-alanine + 10 L-asparagine + 10 L-arginine + 20 L-threonine + 5 L-cysteine + 3 L-tryptophan + 5 L-methionine + 22 L-leucine + 18 L-valine + 17 L-isoleucine + 19 L-lysine + 13 L-proline + 8 L-histidine + 17 L-phenylalanine + 7 L-tyrosine  (cytoplasm)

12367. KLMA_20402 signal peptide recognition
   KLMA 20402 peptide -> KLMA 20402 translocate 1  (cytoplasm)

12368. KLMA_20402 signal peptide recognition
   KLMA 20402 translocate 1 -> KLMA 20402 translocate 2  (cytoplasm)

12369. Biding of KLMA_20402-SRPC-SRC to the translocator SEC61C SRCPC and SRC dissociation
   2 H2O + 2 GTP + KLMA 20402 translocate 2 -> H+ + 2 phosphate + 2 GDP + KLMA 20402 translocate 3  (cytoplasm)

12370. Biding of KLMA_20402-SRPC-SRC to the translocator SEC61C alternative SRCPC and SRC dissociation
   2 H2O + 2 GTP + KLMA 20402 translocate 2 -> H+ + 2 phosphate + 2 GDP + KLMA 20402 translocate 3  (cytoplasm)

12371. KLMA_20405 signal peptide recognition
   KLMA 20405 peptide -> KLMA 20405 translocate 1  (cytoplasm)

12372. KLMA_20405 signal peptide recognition
   KLMA 20405 translocate 1 -> KLMA 20405 translocate 2  (cytoplasm)

12373. Biding of KLMA_20405-SRPC-SRC to the translocator SEC61C SRCPC and SRC dissociation
   2 H2O + 2 GTP + KLMA 20405 translocate 2 -> H+ + 2 phosphate + 2 GDP + KLMA 20405 translocate 3  (cytoplasm)

12374. Biding of KLMA_20405-SRPC-SRC to the translocator SEC61C alternative SRCPC and SRC dissociation
   2 H2O + 2 GTP + KLMA 20405 translocate 2 -> H+ + 2 phosphate + 2 GDP + KLMA 20405 translocate 3  (cytoplasm)

12375. KLMA_20407 folding into c
   KLMA 20407 peptide -> KLMA 20407 folding  (cytoplasm)

12376. KLMA_20407 Misfolding
   KLMA 20407 folding -> KLMA 20407 misfolding  (cytoplasm)

12377. KLMA_20407 Misfolding
   KLMA 20407 misfolding -> KLMA 20407 subunit  (cytoplasm)

12378. r_KLMA_20407_subunit_degradation
   209 ATP + 209 H2O + KLMA 20407 subunit -> 209 H+ + 209 ADP + 209 phosphate + 13 L-glycine + 12 L-serine + 14 L-glutamate + 6 L-glutamine + 6 L-aspartate + 5 L-alanine + 9 L-asparagine + L-arginine + 3 L-threonine + 4 L-cysteine + L-tryptophan + 2 L-methionine + 15 L-leucine + 15 L-valine + 5 L-isoleucine + 21 L-lysine + 9 L-proline + L-histidine + 13 L-phenylalanine + 7 L-tyrosine  (cytoplasm)

12379. KLMA_20413 folding into c
   KLMA 20413 peptide -> KLMA 20413 folding  (cytoplasm)

12380. KLMA_20413 Misfolding
   KLMA 20413 folding -> KLMA 20413 misfolding  (cytoplasm)

12381. KLMA_20413 Misfolding
   KLMA 20413 misfolding -> KLMA 20413 subunit  (cytoplasm)

12382. r_KLMA_20413_subunit_degradation
   717 ATP + 717 H2O + KLMA 20413 subunit -> 717 H+ + 717 ADP + 717 phosphate + 52 L-glycine + 32 L-serine + 37 L-glutamate + 16 L-glutamine + 38 L-aspartate + 42 L-alanine + 23 L-asparagine + 20 L-arginine + 31 L-threonine + 9 L-cysteine + 5 L-tryptophan + 7 L-methionine + 48 L-leucine + 44 L-valine + 30 L-isoleucine + 42 L-lysine + 22 L-proline + 9 L-histidine + 24 L-phenylalanine + 22 L-tyrosine  (cytoplasm)

12383. KLMA_20414 folding into c
   KLMA 20414 peptide -> KLMA 20414 folding  (cytoplasm)

12384. KLMA_20414 Misfolding
   KLMA 20414 folding -> KLMA 20414 misfolding  (cytoplasm)

12385. KLMA_20414 Misfolding
   KLMA 20414 misfolding -> KLMA 20414 subunit  (cytoplasm)

12386. r_KLMA_20414_subunit_degradation
   473 ATP + 473 H2O + KLMA 20414 subunit -> 473 H+ + 473 ADP + 473 phosphate + 31 L-glycine + 21 L-serine + 21 L-glutamate + 16 L-glutamine + 23 L-aspartate + 32 L-alanine + 15 L-asparagine + 15 L-arginine + 21 L-threonine + 7 L-cysteine + L-tryptophan + 9 L-methionine + 33 L-leucine + 27 L-valine + 23 L-isoleucine + 26 L-lysine + 18 L-proline + 9 L-histidine + 11 L-phenylalanine + 6 L-tyrosine  (cytoplasm)

12387. KLMA_20423 signal peptide recognition
   KLMA 20423 peptide -> KLMA 20423 translocate 1  (cytoplasm)

12388. KLMA_20423 signal peptide recognition
   KLMA 20423 translocate 1 -> KLMA 20423 translocate 2  (cytoplasm)

12389. Biding of KLMA_20423-SRPC-SRC to the translocator SEC61C SRCPC and SRC dissociation
   2 H2O + 2 GTP + KLMA 20423 translocate 2 -> H+ + 2 phosphate + 2 GDP + KLMA 20423 translocate 3  (cytoplasm)

12390. Biding of KLMA_20423-SRPC-SRC to the translocator SEC61C alternative SRCPC and SRC dissociation
   2 H2O + 2 GTP + KLMA 20423 translocate 2 -> H+ + 2 phosphate + 2 GDP + KLMA 20423 translocate 3  (cytoplasm)

12391. KLMA_20424 signal peptide recognition
   KLMA 20424 peptide -> KLMA 20424 translocate 1  (cytoplasm)

12392. KLMA_20424 signal peptide recognition
   KLMA 20424 translocate 1 -> KLMA 20424 translocate 2  (cytoplasm)

12393. Biding of KLMA_20424-SRPC-SRC to the translocator SEC61C SRCPC and SRC dissociation
   2 H2O + 2 GTP + KLMA 20424 translocate 2 -> H+ + 2 phosphate + 2 GDP + KLMA 20424 translocate 3  (cytoplasm)

12394. Biding of KLMA_20424-SRPC-SRC to the translocator SEC61C alternative SRCPC and SRC dissociation
   2 H2O + 2 GTP + KLMA 20424 translocate 2 -> H+ + 2 phosphate + 2 GDP + KLMA 20424 translocate 3  (cytoplasm)

12395. KLMA_20431 folding into c
   KLMA 20431 peptide -> KLMA 20431 folding  (cytoplasm)

12396. KLMA_20431 Misfolding
   KLMA 20431 folding -> KLMA 20431 misfolding  (cytoplasm)

12397. KLMA_20431 Misfolding
   KLMA 20431 misfolding -> KLMA 20431 subunit  (cytoplasm)

12398. r_KLMA_20431_subunit_degradation
   586 ATP + 586 H2O + KLMA 20431 subunit -> 586 H+ + 586 ADP + 586 phosphate + 33 L-glycine + 35 L-serine + 31 L-glutamate + 14 L-glutamine + 25 L-aspartate + 21 L-alanine + 23 L-asparagine + 22 L-arginine + 34 L-threonine + 5 L-cysteine + 5 L-tryptophan + 7 L-methionine + 51 L-leucine + 16 L-valine + 31 L-isoleucine + 29 L-lysine + 21 L-proline + 9 L-histidine + 17 L-phenylalanine + 23 L-tyrosine  (cytoplasm)

12399. KLMA_20433_Post_translation_PSTA_sec_RAC_complex
   KLMA 20433 peptide -> KLMA 20433 translocate 1  (cytoplasm)

12400. KLMA_20433_Post_translation_PSTA_sec_Ssa1_Ydj1_Snl1_complex
   ATP + H2O + KLMA 20433 translocate 1 -> H+ + ADP + phosphate + KLMA 20433 translocate 2  (cytoplasm)

12401. KLMA_20433_Post_translation_PSTA_sec_SEC61SEC63C_complex
   KLMA 20433 translocate 2 -> KLMA 20433 translocate 3  (cytoplasm)

12402. KLMA_20447 folding into c
   KLMA 20447 peptide -> KLMA 20447 folding  (cytoplasm)

12403. KLMA_20447 Misfolding
   KLMA 20447 folding -> KLMA 20447 misfolding  (cytoplasm)

12404. KLMA_20447 Misfolding
   KLMA 20447 misfolding -> KLMA 20447 subunit  (cytoplasm)

12405. r_KLMA_20447_subunit_degradation
   664 ATP + 664 H2O + KLMA 20447 subunit -> 664 H+ + 664 ADP + 664 phosphate + 10 L-glycine + 37 L-serine + 47 L-glutamate + 18 L-glutamine + 41 L-aspartate + 19 L-alanine + 29 L-asparagine + 18 L-arginine + 24 L-threonine + 5 L-cysteine + 5 L-tryptophan + 10 L-methionine + 48 L-leucine + 27 L-valine + 49 L-isoleucine + 35 L-lysine + 23 L-proline + 12 L-histidine + 29 L-phenylalanine + 26 L-tyrosine  (cytoplasm)

12406. KLMA_20454 folding into c
   KLMA 20454 peptide -> KLMA 20454 folding  (cytoplasm)

12407. KLMA_20454 Misfolding
   KLMA 20454 folding -> KLMA 20454 misfolding  (cytoplasm)

12408. KLMA_20454 Misfolding
   KLMA 20454 misfolding -> KLMA 20454 subunit  (cytoplasm)

12409. r_KLMA_20454_subunit_degradation
   517 ATP + 517 H2O + KLMA 20454 subunit -> 517 H+ + 517 ADP + 517 phosphate + 27 L-glycine + 41 L-serine + 16 L-glutamate + 19 L-glutamine + 22 L-aspartate + 34 L-alanine + 16 L-asparagine + 5 L-arginine + 21 L-threonine + 7 L-cysteine + 4 L-tryptophan + 6 L-methionine + 41 L-leucine + 30 L-valine + 26 L-isoleucine + 25 L-lysine + 21 L-proline + 13 L-histidine + 16 L-phenylalanine + 9 L-tyrosine  (cytoplasm)

12410. KLMA_20459 folding into c
   KLMA 20459 peptide -> KLMA 20459 folding  (cytoplasm)

12411. KLMA_20459 Misfolding
   KLMA 20459 folding -> KLMA 20459 misfolding  (cytoplasm)

12412. KLMA_20459 Misfolding
   KLMA 20459 misfolding -> KLMA 20459 subunit  (cytoplasm)

12413. r_KLMA_20459_subunit_degradation
   832 ATP + 832 H2O + KLMA 20459 subunit -> 832 H+ + 832 ADP + 832 phosphate + 47 L-glycine + 38 L-serine + 56 L-glutamate + 24 L-glutamine + 44 L-aspartate + 60 L-alanine + 30 L-asparagine + 29 L-arginine + 50 L-threonine + 5 L-cysteine + L-tryptophan + 9 L-methionine + 49 L-leucine + 45 L-valine + 37 L-isoleucine + 47 L-lysine + 28 L-proline + 5 L-histidine + 24 L-phenylalanine + 13 L-tyrosine  (cytoplasm)

12414. KLMA_20462_Post_translation_PSTA_sec_RAC_complex
   KLMA 20462 peptide -> KLMA 20462 translocate 1  (cytoplasm)

12415. KLMA_20462_Post_translation_PSTA_sec_Ssa1_Ydj1_Snl1_complex
   ATP + H2O + KLMA 20462 translocate 1 -> H+ + ADP + phosphate + KLMA 20462 translocate 2  (cytoplasm)

12416. KLMA_20462_Post_translation_PSTA_sec_SEC61SEC63C_complex
   KLMA 20462 translocate 2 -> KLMA 20462 translocate 3  (cytoplasm)

12417. KLMA_20468 signal peptide recognition
   KLMA 20468 peptide -> KLMA 20468 translocate 1  (cytoplasm)

12418. KLMA_20468 signal peptide recognition
   KLMA 20468 translocate 1 -> KLMA 20468 translocate 2  (cytoplasm)

12419. Biding of KLMA_20468-SRPC-SRC to the translocator SEC61C SRCPC and SRC dissociation
   2 H2O + 2 GTP + KLMA 20468 translocate 2 -> H+ + 2 phosphate + 2 GDP + KLMA 20468 translocate 3  (cytoplasm)

12420. Biding of KLMA_20468-SRPC-SRC to the translocator SEC61C alternative SRCPC and SRC dissociation
   2 H2O + 2 GTP + KLMA 20468 translocate 2 -> H+ + 2 phosphate + 2 GDP + KLMA 20468 translocate 3  (cytoplasm)

12421. KLMA_20471 signal peptide recognition
   KLMA 20471 peptide -> KLMA 20471 translocate 1  (cytoplasm)

12422. KLMA_20471 signal peptide recognition
   KLMA 20471 translocate 1 -> KLMA 20471 translocate 2  (cytoplasm)

12423. Biding of KLMA_20471-SRPC-SRC to the translocator SEC61C SRCPC and SRC dissociation
   2 H2O + 2 GTP + KLMA 20471 translocate 2 -> H+ + 2 phosphate + 2 GDP + KLMA 20471 translocate 3  (cytoplasm)

12424. Biding of KLMA_20471-SRPC-SRC to the translocator SEC61C alternative SRCPC and SRC dissociation
   2 H2O + 2 GTP + KLMA 20471 translocate 2 -> H+ + 2 phosphate + 2 GDP + KLMA 20471 translocate 3  (cytoplasm)

12425. KLMA_20473 folding into c
   KLMA 20473 peptide -> KLMA 20473 folding  (cytoplasm)

12426. KLMA_20473 Misfolding
   KLMA 20473 folding -> KLMA 20473 misfolding  (cytoplasm)

12427. KLMA_20473 Misfolding
   KLMA 20473 misfolding -> KLMA 20473 subunit  (cytoplasm)

12428. r_KLMA_20473_subunit_degradation
   2672 ATP + 2672 H2O + KLMA 20473 subunit -> 2672 H+ + 2672 ADP + 2672 phosphate + 92 L-glycine + 205 L-serine + 140 L-glutamate + 83 L-glutamine + 125 L-aspartate + 83 L-alanine + 150 L-asparagine + 95 L-arginine + 131 L-threonine + 27 L-cysteine + 19 L-tryptophan + 56 L-methionine + 178 L-leucine + 104 L-valine + 128 L-isoleucine + 166 L-lysine + 80 L-proline + 46 L-histidine + 88 L-phenylalanine + 61 L-tyrosine  (cytoplasm)

12429. KLMA_20483 folding into c
   KLMA 20483 peptide -> KLMA 20483 folding  (cytoplasm)

12430. KLMA_20483 Misfolding
   KLMA 20483 folding -> KLMA 20483 misfolding  (cytoplasm)

12431. KLMA_20483 Misfolding
   KLMA 20483 misfolding -> KLMA 20483 subunit  (cytoplasm)

12432. r_KLMA_20483_subunit_degradation
   470 ATP + 470 H2O + KLMA 20483 subunit -> 470 H+ + 470 ADP + 470 phosphate + 30 L-glycine + 27 L-serine + 26 L-glutamate + 6 L-glutamine + 20 L-aspartate + 37 L-alanine + 16 L-asparagine + 13 L-arginine + 16 L-threonine + 2 L-cysteine + 4 L-tryptophan + 7 L-methionine + 42 L-leucine + 29 L-valine + 23 L-isoleucine + 23 L-lysine + 22 L-proline + 6 L-histidine + 9 L-phenylalanine + 5 L-tyrosine  (cytoplasm)

12433. KLMA_20485 signal peptide recognition
   KLMA 20485 peptide -> KLMA 20485 translocate 1  (cytoplasm)

12434. KLMA_20485 signal peptide recognition
   KLMA 20485 translocate 1 -> KLMA 20485 translocate 2  (cytoplasm)

12435. Biding of KLMA_20485-SRPC-SRC to the translocator SEC61C SRCPC and SRC dissociation
   2 H2O + 2 GTP + KLMA 20485 translocate 2 -> H+ + 2 phosphate + 2 GDP + KLMA 20485 translocate 3  (cytoplasm)

12436. Biding of KLMA_20485-SRPC-SRC to the translocator SEC61C alternative SRCPC and SRC dissociation
   2 H2O + 2 GTP + KLMA 20485 translocate 2 -> H+ + 2 phosphate + 2 GDP + KLMA 20485 translocate 3  (cytoplasm)

12437. KLMA_20490 signal peptide recognition
   KLMA 20490 peptide -> KLMA 20490 translocate 1  (cytoplasm)

12438. KLMA_20490 signal peptide recognition
   KLMA 20490 translocate 1 -> KLMA 20490 translocate 2  (cytoplasm)

12439. Biding of KLMA_20490-SRPC-SRC to the translocator SEC61C SRCPC and SRC dissociation
   2 H2O + 2 GTP + KLMA 20490 translocate 2 -> H+ + 2 phosphate + 2 GDP + KLMA 20490 translocate 3  (cytoplasm)

12440. Biding of KLMA_20490-SRPC-SRC to the translocator SEC61C alternative SRCPC and SRC dissociation
   2 H2O + 2 GTP + KLMA 20490 translocate 2 -> H+ + 2 phosphate + 2 GDP + KLMA 20490 translocate 3  (cytoplasm)

12441. KLMA_20493 folding into c
   KLMA 20493 peptide -> KLMA 20493 folding  (cytoplasm)

12442. KLMA_20493 Misfolding
   KLMA 20493 folding -> KLMA 20493 misfolding  (cytoplasm)

12443. KLMA_20493 Misfolding
   KLMA 20493 misfolding -> KLMA 20493 subunit  (cytoplasm)

12444. r_KLMA_20493_subunit_degradation
   773 ATP + 773 H2O + KLMA 20493 subunit -> 773 H+ + 773 ADP + 773 phosphate + 30 L-glycine + 35 L-serine + 54 L-glutamate + 18 L-glutamine + 29 L-aspartate + 35 L-alanine + 37 L-asparagine + 23 L-arginine + 37 L-threonine + 9 L-cysteine + 4 L-tryptophan + 8 L-methionine + 60 L-leucine + 32 L-valine + 49 L-isoleucine + 45 L-lysine + 31 L-proline + 14 L-histidine + 23 L-phenylalanine + 23 L-tyrosine  (cytoplasm)

12445. KLMA_20505_Post_translation_PSTA_sec_RAC_complex
   KLMA 20505 peptide -> KLMA 20505 translocate 1  (cytoplasm)

12446. KLMA_20505_Post_translation_PSTA_sec_Ssa1_Ydj1_Snl1_complex
   ATP + H2O + KLMA 20505 translocate 1 -> H+ + ADP + phosphate + KLMA 20505 translocate 2  (cytoplasm)

12447. KLMA_20505_Post_translation_PSTA_sec_SEC61SEC63C_complex
   KLMA 20505 translocate 2 -> KLMA 20505 translocate 3  (cytoplasm)

12448. KLMA_20544_Post_translation_PSTA_sec_RAC_complex
   KLMA 20544 peptide -> KLMA 20544 translocate 1  (cytoplasm)

12449. KLMA_20544_Post_translation_PSTA_sec_Ssa1_Ydj1_Snl1_complex
   ATP + H2O + KLMA 20544 translocate 1 -> H+ + ADP + phosphate + KLMA 20544 translocate 2  (cytoplasm)

12450. KLMA_20544_Post_translation_PSTA_sec_SEC61SEC63C_complex
   KLMA 20544 translocate 2 -> KLMA 20544 translocate 3  (cytoplasm)

12451. KLMA_20551 signal peptide recognition
   KLMA 20551 peptide -> KLMA 20551 translocate 1  (cytoplasm)

12452. KLMA_20551 signal peptide recognition
   KLMA 20551 translocate 1 -> KLMA 20551 translocate 2  (cytoplasm)

12453. Biding of KLMA_20551-SRPC-SRC to the translocator SEC61C SRCPC and SRC dissociation
   2 H2O + 2 GTP + KLMA 20551 translocate 2 -> H+ + 2 phosphate + 2 GDP + KLMA 20551 translocate 3  (cytoplasm)

12454. Biding of KLMA_20551-SRPC-SRC to the translocator SEC61C alternative SRCPC and SRC dissociation
   2 H2O + 2 GTP + KLMA 20551 translocate 2 -> H+ + 2 phosphate + 2 GDP + KLMA 20551 translocate 3  (cytoplasm)

12455. KLMA_20552 folding into c
   KLMA 20552 peptide -> KLMA 20552 folding  (cytoplasm)

12456. KLMA_20552 Misfolding
   KLMA 20552 folding -> KLMA 20552 misfolding  (cytoplasm)

12457. KLMA_20552 Misfolding
   KLMA 20552 misfolding -> KLMA 20552 subunit  (cytoplasm)

12458. r_KLMA_20552_subunit_degradation
   543 ATP + 543 H2O + KLMA 20552 subunit -> 543 H+ + 543 ADP + 543 phosphate + 27 L-glycine + 21 L-serine + 40 L-glutamate + 13 L-glutamine + 37 L-aspartate + 29 L-alanine + 17 L-asparagine + 15 L-arginine + 23 L-threonine + 6 L-cysteine + 5 L-tryptophan + 11 L-methionine + 39 L-leucine + 31 L-valine + 18 L-isoleucine + 21 L-lysine + 17 L-proline + 10 L-histidine + 17 L-phenylalanine + 22 L-tyrosine  (cytoplasm)

12459. KLMA_20566 folding into c
   KLMA 20566 peptide -> KLMA 20566 folding  (cytoplasm)

12460. KLMA_20566 Misfolding
   KLMA 20566 folding -> KLMA 20566 misfolding  (cytoplasm)

12461. KLMA_20566 Misfolding
   KLMA 20566 misfolding -> KLMA 20566 subunit  (cytoplasm)

12462. r_KLMA_20566_subunit_degradation
   405 ATP + 405 H2O + KLMA 20566 subunit -> 405 H+ + 405 ADP + 405 phosphate + 21 L-glycine + 23 L-serine + 19 L-glutamate + 9 L-glutamine + 23 L-aspartate + 12 L-alanine + 19 L-asparagine + 16 L-arginine + 13 L-threonine + 8 L-cysteine + 7 L-tryptophan + 10 L-methionine + 26 L-leucine + 23 L-valine + 26 L-isoleucine + 19 L-lysine + 9 L-proline + 7 L-histidine + 10 L-phenylalanine + 13 L-tyrosine  (cytoplasm)

12463. KLMA_20580_Post_translation_PSTA_sec_RAC_complex
   KLMA 20580 peptide -> KLMA 20580 translocate 1  (cytoplasm)

12464. KLMA_20580_Post_translation_PSTA_sec_Ssa1_Ydj1_Snl1_complex
   ATP + H2O + KLMA 20580 translocate 1 -> H+ + ADP + phosphate + KLMA 20580 translocate 2  (cytoplasm)

12465. KLMA_20580_Post_translation_PSTA_sec_SEC61SEC63C_complex
   KLMA 20580 translocate 2 -> KLMA 20580 translocate 3  (cytoplasm)

12466. KLMA_20586_Post_translation_PSTA_sec_RAC_complex
   KLMA 20586 peptide -> KLMA 20586 translocate 1  (cytoplasm)

12467. KLMA_20586_Post_translation_PSTA_sec_Ssa1_Ydj1_Snl1_complex
   ATP + H2O + KLMA 20586 translocate 1 -> H+ + ADP + phosphate + KLMA 20586 translocate 2  (cytoplasm)

12468. KLMA_20586_Post_translation_PSTA_sec_SEC61SEC63C_complex
   KLMA 20586 translocate 2 -> KLMA 20586 translocate 3  (cytoplasm)

12469. KLMA_20587_Post_translation_PSTA_sec_RAC_complex
   KLMA 20587 peptide -> KLMA 20587 translocate 1  (cytoplasm)

12470. KLMA_20587_Post_translation_PSTA_sec_Ssa1_Ydj1_Snl1_complex
   ATP + H2O + KLMA 20587 translocate 1 -> H+ + ADP + phosphate + KLMA 20587 translocate 2  (cytoplasm)

12471. KLMA_20587_Post_translation_PSTA_sec_SEC61SEC63C_complex
   KLMA 20587 translocate 2 -> KLMA 20587 translocate 3  (cytoplasm)

12472. KLMA_20592_Post_translation_PSTA_sec_RAC_complex
   KLMA 20592 peptide -> KLMA 20592 translocate 1  (cytoplasm)

12473. KLMA_20592_Post_translation_PSTA_sec_Ssa1_Ydj1_Snl1_complex
   ATP + H2O + KLMA 20592 translocate 1 -> H+ + ADP + phosphate + KLMA 20592 translocate 2  (cytoplasm)

12474. KLMA_20592_Post_translation_PSTA_sec_SEC61SEC63C_complex
   KLMA 20592 translocate 2 -> KLMA 20592 translocate 3  (cytoplasm)

12475. KLMA_20597 folding into c
   KLMA 20597 peptide -> KLMA 20597 folding  (cytoplasm)

12476. KLMA_20597 Misfolding
   KLMA 20597 folding -> KLMA 20597 misfolding  (cytoplasm)

12477. KLMA_20597 Misfolding
   KLMA 20597 misfolding -> KLMA 20597 subunit  (cytoplasm)

12478. r_KLMA_20597_subunit_degradation
   819 ATP + 819 H2O + KLMA 20597 subunit -> 819 H+ + 819 ADP + 819 phosphate + 37 L-glycine + 46 L-serine + 46 L-glutamate + 12 L-glutamine + 39 L-aspartate + 41 L-alanine + 39 L-asparagine + 19 L-arginine + 29 L-threonine + 7 L-cysteine + 5 L-tryptophan + 19 L-methionine + 50 L-leucine + 52 L-valine + 41 L-isoleucine + 48 L-lysine + 30 L-proline + 13 L-histidine + 31 L-phenylalanine + 27 L-tyrosine  (cytoplasm)

12479. KLMA_20598 folding into c
   KLMA 20598 peptide -> KLMA 20598 folding  (cytoplasm)

12480. KLMA_20598 Misfolding
   KLMA 20598 folding -> KLMA 20598 misfolding  (cytoplasm)

12481. KLMA_20598 Misfolding
   KLMA 20598 misfolding -> KLMA 20598 subunit  (cytoplasm)

12482. r_KLMA_20598_subunit_degradation
   739 ATP + 739 H2O + KLMA 20598 subunit -> 739 H+ + 739 ADP + 739 phosphate + 35 L-glycine + 45 L-serine + 40 L-glutamate + 17 L-glutamine + 24 L-aspartate + 49 L-alanine + 30 L-asparagine + 20 L-arginine + 25 L-threonine + 8 L-cysteine + L-tryptophan + 19 L-methionine + 45 L-leucine + 47 L-valine + 45 L-isoleucine + 40 L-lysine + 31 L-proline + 14 L-histidine + 17 L-phenylalanine + 18 L-tyrosine  (cytoplasm)

12483. KLMA_20600 signal peptide recognition
   KLMA 20600 peptide -> KLMA 20600 translocate 1  (cytoplasm)

12484. KLMA_20600 signal peptide recognition
   KLMA 20600 translocate 1 -> KLMA 20600 translocate 2  (cytoplasm)

12485. Biding of KLMA_20600-SRPC-SRC to the translocator SEC61C SRCPC and SRC dissociation
   2 H2O + 2 GTP + KLMA 20600 translocate 2 -> H+ + 2 phosphate + 2 GDP + KLMA 20600 translocate 3  (cytoplasm)

12486. Biding of KLMA_20600-SRPC-SRC to the translocator SEC61C alternative SRCPC and SRC dissociation
   2 H2O + 2 GTP + KLMA 20600 translocate 2 -> H+ + 2 phosphate + 2 GDP + KLMA 20600 translocate 3  (cytoplasm)

12487. KLMA_20604 folding into c
   KLMA 20604 peptide -> KLMA 20604 folding  (cytoplasm)

12488. KLMA_20604 Misfolding
   KLMA 20604 folding -> KLMA 20604 misfolding  (cytoplasm)

12489. KLMA_20604 Misfolding
   KLMA 20604 misfolding -> KLMA 20604 subunit  (cytoplasm)

12490. r_KLMA_20604_subunit_degradation
   313 ATP + 313 H2O + KLMA 20604 subunit -> 313 H+ + 313 ADP + 313 phosphate + 14 L-glycine + 14 L-serine + 21 L-glutamate + 8 L-glutamine + 12 L-aspartate + 19 L-alanine + 14 L-asparagine + 6 L-arginine + 7 L-threonine + 2 L-cysteine + 4 L-tryptophan + 6 L-methionine + 22 L-leucine + 19 L-valine + 9 L-isoleucine + 23 L-lysine + 9 L-proline + 6 L-histidine + 17 L-phenylalanine + 10 L-tyrosine  (cytoplasm)

12491. KLMA_20612 signal peptide recognition
   KLMA 20612 peptide -> KLMA 20612 translocate 1  (cytoplasm)

12492. KLMA_20612 signal peptide recognition
   KLMA 20612 translocate 1 -> KLMA 20612 translocate 2  (cytoplasm)

12493. Biding of KLMA_20612-SRPC-SRC to the translocator SEC61C SRCPC and SRC dissociation
   2 H2O + 2 GTP + KLMA 20612 translocate 2 -> H+ + 2 phosphate + 2 GDP + KLMA 20612 translocate 3  (cytoplasm)

12494. Biding of KLMA_20612-SRPC-SRC to the translocator SEC61C alternative SRCPC and SRC dissociation
   2 H2O + 2 GTP + KLMA 20612 translocate 2 -> H+ + 2 phosphate + 2 GDP + KLMA 20612 translocate 3  (cytoplasm)

12495. KLMA_20619 folding into c
   KLMA 20619 peptide -> KLMA 20619 folding  (cytoplasm)

12496. KLMA_20619 Misfolding
   KLMA 20619 folding -> KLMA 20619 misfolding  (cytoplasm)

12497. KLMA_20619 Misfolding
   KLMA 20619 misfolding -> KLMA 20619 subunit  (cytoplasm)

12498. r_KLMA_20619_subunit_degradation
   400 ATP + 400 H2O + KLMA 20619 subunit -> 400 H+ + 400 ADP + 400 phosphate + 24 L-glycine + 17 L-serine + 21 L-glutamate + 9 L-glutamine + 15 L-aspartate + 16 L-alanine + 17 L-asparagine + 13 L-arginine + 22 L-threonine + L-cysteine + 7 L-tryptophan + 5 L-methionine + 29 L-leucine + 21 L-valine + 22 L-isoleucine + 21 L-lysine + 22 L-proline + 5 L-histidine + 10 L-phenylalanine + 12 L-tyrosine  (cytoplasm)

12499. KLMA_20626 signal peptide recognition
   KLMA 20626 peptide -> KLMA 20626 translocate 1  (cytoplasm)

12500. KLMA_20626 signal peptide recognition
   KLMA 20626 translocate 1 -> KLMA 20626 translocate 2  (cytoplasm)

12501. Biding of KLMA_20626-SRPC-SRC to the translocator SEC61C SRCPC and SRC dissociation
   2 H2O + 2 GTP + KLMA 20626 translocate 2 -> H+ + 2 phosphate + 2 GDP + KLMA 20626 translocate 3  (cytoplasm)

12502. Biding of KLMA_20626-SRPC-SRC to the translocator SEC61C alternative SRCPC and SRC dissociation
   2 H2O + 2 GTP + KLMA 20626 translocate 2 -> H+ + 2 phosphate + 2 GDP + KLMA 20626 translocate 3  (cytoplasm)

12503. KLMA_20629 folding into c
   KLMA 20629 peptide -> KLMA 20629 folding  (cytoplasm)

12504. KLMA_20629 Misfolding
   KLMA 20629 folding -> KLMA 20629 misfolding  (cytoplasm)

12505. KLMA_20629 Misfolding
   KLMA 20629 misfolding -> KLMA 20629 subunit  (cytoplasm)

12506. r_KLMA_20629_subunit_degradation
   214 ATP + 214 H2O + KLMA 20629 subunit -> 214 H+ + 214 ADP + 214 phosphate + 16 L-glycine + 9 L-serine + 12 L-glutamate + 6 L-glutamine + 9 L-aspartate + 14 L-alanine + 6 L-asparagine + 5 L-arginine + 7 L-threonine + L-cysteine + 2 L-tryptophan + 6 L-methionine + 15 L-leucine + 13 L-valine + 14 L-isoleucine + 12 L-lysine + 6 L-proline + 5 L-histidine + 5 L-phenylalanine + 3 L-tyrosine  (cytoplasm)

12507. KLMA_20637 folding into c
   KLMA 20637 peptide -> KLMA 20637 folding  (cytoplasm)

12508. KLMA_20637 Misfolding
   KLMA 20637 folding -> KLMA 20637 misfolding  (cytoplasm)

12509. KLMA_20637 Misfolding
   KLMA 20637 misfolding -> KLMA 20637 subunit  (cytoplasm)

12510. r_KLMA_20637_subunit_degradation
   422 ATP + 422 H2O + KLMA 20637 subunit -> 422 H+ + 422 ADP + 422 phosphate + 28 L-glycine + 32 L-serine + 21 L-glutamate + 6 L-glutamine + 17 L-aspartate + 19 L-alanine + 10 L-asparagine + 8 L-arginine + 20 L-threonine + 11 L-cysteine + 2 L-tryptophan + 7 L-methionine + 34 L-leucine + 24 L-valine + 22 L-isoleucine + 24 L-lysine + 12 L-proline + 9 L-histidine + 7 L-phenylalanine + 13 L-tyrosine  (cytoplasm)

12511. KLMA_20638_Post_translation_PSTA_sec_RAC_complex
   KLMA 20638 peptide -> KLMA 20638 translocate 1  (cytoplasm)

12512. KLMA_20638_Post_translation_PSTA_sec_Ssa1_Ydj1_Snl1_complex
   ATP + H2O + KLMA 20638 translocate 1 -> H+ + ADP + phosphate + KLMA 20638 translocate 2  (cytoplasm)

12513. KLMA_20638_Post_translation_PSTA_sec_SEC61SEC63C_complex
   KLMA 20638 translocate 2 -> KLMA 20638 translocate 3  (cytoplasm)

12514. KLMA_20643 folding into c
   KLMA 20643 peptide -> KLMA 20643 folding  (cytoplasm)

12515. KLMA_20643 Misfolding
   KLMA 20643 folding -> KLMA 20643 misfolding  (cytoplasm)

12516. KLMA_20643 Misfolding
   KLMA 20643 misfolding -> KLMA 20643 subunit  (cytoplasm)

12517. r_KLMA_20643_subunit_degradation
   611 ATP + 611 H2O + KLMA 20643 subunit -> 611 H+ + 611 ADP + 611 phosphate + 31 L-glycine + 36 L-serine + 34 L-glutamate + 21 L-glutamine + 22 L-aspartate + 39 L-alanine + 29 L-asparagine + 13 L-arginine + 20 L-threonine + 6 L-cysteine + 4 L-tryptophan + 8 L-methionine + 46 L-leucine + 24 L-valine + 32 L-isoleucine + 40 L-lysine + 21 L-proline + 8 L-histidine + 20 L-phenylalanine + 17 L-tyrosine  (cytoplasm)

12518. KLMA_20644 signal peptide recognition
   KLMA 20644 peptide -> KLMA 20644 translocate 1  (cytoplasm)

12519. KLMA_20644 signal peptide recognition
   KLMA 20644 translocate 1 -> KLMA 20644 translocate 2  (cytoplasm)

12520. Biding of KLMA_20644-SRPC-SRC to the translocator SEC61C SRCPC and SRC dissociation
   2 H2O + 2 GTP + KLMA 20644 translocate 2 -> H+ + 2 phosphate + 2 GDP + KLMA 20644 translocate 3  (cytoplasm)

12521. Biding of KLMA_20644-SRPC-SRC to the translocator SEC61C alternative SRCPC and SRC dissociation
   2 H2O + 2 GTP + KLMA 20644 translocate 2 -> H+ + 2 phosphate + 2 GDP + KLMA 20644 translocate 3  (cytoplasm)

12522. KLMA_20657 signal peptide recognition
   KLMA 20657 peptide -> KLMA 20657 translocate 1  (cytoplasm)

12523. KLMA_20657 signal peptide recognition
   KLMA 20657 translocate 1 -> KLMA 20657 translocate 2  (cytoplasm)

12524. Biding of KLMA_20657-SRPC-SRC to the translocator SEC61C SRCPC and SRC dissociation
   2 H2O + 2 GTP + KLMA 20657 translocate 2 -> H+ + 2 phosphate + 2 GDP + KLMA 20657 translocate 3  (cytoplasm)

12525. Biding of KLMA_20657-SRPC-SRC to the translocator SEC61C alternative SRCPC and SRC dissociation
   2 H2O + 2 GTP + KLMA 20657 translocate 2 -> H+ + 2 phosphate + 2 GDP + KLMA 20657 translocate 3  (cytoplasm)

12526. KLMA_20665 folding into c
   KLMA 20665 peptide -> KLMA 20665 folding  (cytoplasm)

12527. KLMA_20665 Misfolding
   KLMA 20665 folding -> KLMA 20665 misfolding  (cytoplasm)